Transport, Inner Membrane in Desulforapulum autotrophicum HRM2
Subsystem of KBase model GCF_000020365.1, a genome-scale metabolic model of Desulforapulum autotrophicum HRM2. It holds 42 reactions and 97 genes.
The model file names no subsystems; reactions are grouped by the subsystem or pathway that their identifiers have in BiGG, VMH, KEGG or MetaCyc, so a group may be only a fragment of its pathway.

reaction | equation | compartment | EC | gene rule | PMID
ornithine transport via ABC system | H2O [cytosol] + ATP [cytosol] + Ornithine [extracellular space] → ADP [cytosol] + Phosphate [cytosol] + Ornithine [cytosol] + H+ [cytosol] | several | 3.6.3.21 | HRM2_RS06080 | -
Cob(1)alamin transport via ABC system | H2O [cytosol] + ATP [cytosol] + Cbl [extracellular space] → ADP [cytosol] + Phosphate [cytosol] + H+ [cytosol] + Cbl [cytosol] | several | 3.6.3.33 | HRM2_RS20585 and HRM2_RS20595 and HRM2_RS06675 and HRM2_RS03745 and HRM2_RS01135 and HRM2_RS20590 and HRM2_RS03750 and HRM2_RS08040 | -
D-glucosamine transport via PEP:Pyr PTS | Phosphoenolpyruvate [cytosol] + GLUM [extracellular space] ⇌ Pyruvate [cytosol] + D-Glucosamine phosphate [cytosol] | several | - | HRM2_RS09470 | -
D-fructose transport via PEP:Pyr PTS | Phosphoenolpyruvate [cytosol] + D-Fructose [extracellular space] ⇌ Pyruvate [cytosol] + D-fructose-1-phosphate [cytosol] | several | - | HRM2_RS13805 and HRM2_RS09470 | -
mannitol transport via PEP:Pyr PTS | Phosphoenolpyruvate [cytosol] + D-Mannitol [extracellular space] ⇌ Pyruvate [cytosol] + D-mannitol-1-phosphate [cytosol] | several | - | HRM2_RS24965 and HRM2_RS09470 | -
maltose transport via PEP:Pyr PTS | Phosphoenolpyruvate [cytosol] + Maltose [extracellular space] ⇌ Pyruvate [cytosol] + maltose-6-phosphate [cytosol] | several | - | HRM2_RS09470 | -
sucrose transport via PEP:Pyr PTS | Phosphoenolpyruvate [cytosol] + Sucrose [extracellular space] ⇌ Pyruvate [cytosol] + 6-Phosphosucrose [cytosol] | several | - | HRM2_RS09470 | -
Galactitol transport via PEP:Pyr PTS | Phosphoenolpyruvate [cytosol] + Dulcose [extracellular space] ⇌ Pyruvate [cytosol] + Galactitol 1-phosphate [cytosol] | several | - | HRM2_RS09470 | -
N-Acetyl-D-glucosamine transport via PEP:Pyr PTS | Phosphoenolpyruvate [cytosol] + N-Acetyl-D-glucosamine [extracellular space] ⇌ Pyruvate [cytosol] + N-Acetyl-D-glucosamine 6-phosphate [cytosol] | several | - | HRM2_RS09470 | -
arbutin transport via PEP:Pyr PTS | Phosphoenolpyruvate [cytosol] + Ursin [extracellular space] ⇌ Pyruvate [cytosol] + Arbutin-6P [cytosol] | several | - | HRM2_RS09470 | -
D-sorbitol transport via PEP:Pyr PTS | Phosphoenolpyruvate [cytosol] + Sorbitol [extracellular space] ⇌ Pyruvate [cytosol] + Sorbitol 6-phosphate [cytosol] | several | - | HRM2_RS09470 | -
D-mannose transport via PEP:Pyr PTS | Phosphoenolpyruvate [cytosol] + D-Mannose [extracellular space] ⇌ Pyruvate [cytosol] + D-mannose-6-phosphate [cytosol] | several | - | HRM2_RS09470 | -
D-glucose transport via PEP:Pyr PTS | D-Glucose [extracellular space] + Phosphoenolpyruvate [cytosol] ⇌ Pyruvate [cytosol] + D-glucose-6-phosphate [cytosol] | several | - | HRM2_RS09470 | -
trehalose transport via PEP:Pyr PTS | Phosphoenolpyruvate [cytosol] + TRHL [extracellular space] ⇌ Pyruvate [cytosol] + Trehalose 6-phosphate [cytosol] | several | - | HRM2_RS09470 | -
ATP phosphohydrolase (glycerol-3-phosphate-importing) | H2O [cytosol] + ATP [cytosol] + Glycerol-3-phosphate [extracellular space] → ADP [cytosol] + Phosphate [cytosol] + H+ [cytosol] + Glycerol-3-phosphate [cytosol] | several | 3.6.3.20, 7.6.2.j | HRM2_RS09150 or HRM2_RS02525 or (HRM2_RS02535 and HRM2_RS09160) or (HRM2_RS09170 and HRM2_RS02530 and HRM2_RS09155) | -
Na+/glutamate symport | L-Glutamate [extracellular space] + Na+ [extracellular space] ⇌ L-Glutamate [cytosol] + Na+ [cytosol] | several | - | HRM2_RS12035 and HRM2_RS22600 | -
Succintate transport via proton symport (3 H) | Succinate [extracellular space] + 3 H+ [extracellular space] ⇌ Succinate [cytosol] + 3 H+ [cytosol] | several | - | HRM2_RS04270 | -
nonpolar-amino-acid-transporting ATPase | H2O [cytosol] + ATP [cytosol] + L-Leucine [extracellular space] → ADP [cytosol] + Phosphate [cytosol] + H+ [cytosol] + L-Leucine [cytosol] | several | 3.6.3.22 | (HRM2_RS01345 and HRM2_RS24105 and HRM2_RS16675 and HRM2_RS12445 and HRM2_RS20360 and HRM2_RS02430 and HRM2_RS10550) or (HRM2_RS24125 and HRM2_RS02450 and HRM2_RS23105 and HRM2_RS01365 and HRM2_RS12465) or (HRM2_RS02440 and HRM2_RS24115 and HRM2_RS23095 and HRM2_RS12455 and HRM2_RS01355) or (HRM2_RS12450 and HRM2_RS10545 and HRM2_RS24110 and HRM2_RS02435 and HRM2_RS01350 and HRM2_RS23090 and HRM2_RS16680 and HRM2_RS10540) or (HRM2_RS23100 and HRM2_RS16685 and HRM2_RS02445 and HRM2_RS12460 and HRM2_RS24120 and HRM2_RS10535 and HRM2_RS01360) or HRM2_RS01735 | -
ATP phosphohydrolase (polar-amino-acid-importing) | H2O [cytosol] + ATP [cytosol] + L-Histidine [extracellular space] → ADP [cytosol] + Phosphate [cytosol] + H+ [cytosol] + L-Histidine [cytosol] | several | 3.6.3.21 | HRM2_RS06075 or HRM2_RS06085 | -
ethanesulfonate transport via ABC system | H2O [cytosol] + ATP [cytosol] + ethanesulfonate [extracellular space] → ADP [cytosol] + Phosphate [cytosol] + H+ [cytosol] + ethanesulfonate [cytosol] | several | - | HRM2_RS15350 and HRM2_RS00740 and HRM2_RS00735 | -
ATP phosphohydrolase (taurine-importing) | H2O [cytosol] + ATP [cytosol] + Taurine [extracellular space] → ADP [cytosol] + Phosphate [cytosol] + H+ [cytosol] + Taurine [cytosol] | several | 3.6.3.36, 3.A.1.17.- | (HRM2_RS15350 and HRM2_RS00740 and HRM2_RS00735) or HRM2_RS03895 | -
spermidine transport via ABC system | H2O [cytosol] + ATP [cytosol] + Spermidine [extracellular space] → ADP [cytosol] + Phosphate [cytosol] + H+ [cytosol] + Spermidine [cytosol] | several | 3.6.3.31 | HRM2_RS07035 and HRM2_RS07025 and HRM2_RS06830 and HRM2_RS17260 and HRM2_RS17245 and HRM2_RS22410 and HRM2_RS17250 and HRM2_RS06840 and HRM2_RS22405 and HRM2_RS07030 and HRM2_RS06835 and HRM2_RS07020 and HRM2_RS22415 and HRM2_RS22400 and HRM2_RS06845 and HRM2_RS17255 | -
L-asparate transport via proton symport (3 H) | L-Aspartate [extracellular space] + 3 H+ [extracellular space] ⇌ L-Aspartate [cytosol] + 3 H+ [cytosol] | several | - | HRM2_RS04270 | -
ATP phosphohydrolase (polar-amino-acid-importing) | H2O [cytosol] + ATP [cytosol] + L-Lysine [extracellular space] → ADP [cytosol] + Phosphate [cytosol] + L-Lysine [cytosol] + H+ [cytosol] | several | 3.6.3.21 | HRM2_RS06080 | -
putrescine transport via ABC system | H2O [cytosol] + ATP [cytosol] + Putrescine [extracellular space] → ADP [cytosol] + Phosphate [cytosol] + H+ [cytosol] + Putrescine [cytosol] | several | 3.6.3.31 | HRM2_RS07025 and HRM2_RS07035 and HRM2_RS17260 and HRM2_RS17250 and HRM2_RS06830 and HRM2_RS17245 and HRM2_RS22410 and HRM2_RS22415 and HRM2_RS07030 and HRM2_RS07020 and HRM2_RS22405 and HRM2_RS06835 and HRM2_RS22400 and HRM2_RS06845 and HRM2_RS06840 and HRM2_RS17255 | -
ATP phosphohydrolase (polar-amino-acid-importing) | H2O [cytosol] + ATP [cytosol] + L-Aspartate [extracellular space] → ADP [cytosol] + Phosphate [cytosol] + L-Aspartate [cytosol] + H+ [cytosol] | several | 3.6.3.21 | HRM2_RS02675 and HRM2_RS22940 and HRM2_RS02680 and HRM2_RS21535 and HRM2_RS21530 and HRM2_RS04135 and HRM2_RS22950 | -
acetoacetate transport via proton symport | H+ [extracellular space] + Acetoacetate [extracellular space] ⇌ H+ [cytosol] + Acetoacetate [cytosol] | several | - | HRM2_RS21240 | -
Butyrate transport via proton symport, reversible | H+ [extracellular space] + Butyrate [extracellular space] ⇌ H+ [cytosol] + Butyrate [cytosol] | several | - | HRM2_RS21240 | -
ATP phosphohydrolase (polar-amino-acid-importing) | H2O [cytosol] + ATP [cytosol] + L-Glutamate [extracellular space] → ADP [cytosol] + Phosphate [cytosol] + L-Glutamate [cytosol] + H+ [cytosol] | several | 3.6.3.21 | HRM2_RS02675 and HRM2_RS04135 and HRM2_RS02680 and HRM2_RS21535 and HRM2_RS21530 and HRM2_RS22940 and HRM2_RS22950 | -
Isethionate transport via ABC system | H2O [cytosol] + ATP [cytosol] + Isethionate [extracellular space] → ADP [cytosol] + Phosphate [cytosol] + H+ [cytosol] + Isethionate [cytosol] | several | - | HRM2_RS15350 and HRM2_RS00740 and HRM2_RS00735 | -
butanesulfonate transport via ABC system | H2O [cytosol] + ATP [cytosol] + butanesulfonate [extracellular space] → ADP [cytosol] + Phosphate [cytosol] + H+ [cytosol] + butanesulfonate [cytosol] | several | - | HRM2_RS15350 and HRM2_RS00740 and HRM2_RS00735 | -
Glycine betaine transport via ABC system | H2O [cytosol] + ATP [cytosol] + BET [extracellular space] → ADP [cytosol] + Phosphate [cytosol] + H+ [cytosol] + BET [cytosol] | several | 3.A.1.12.- | HRM2_RS18795 or HRM2_RS14615 or HRM2_RS18795 | -
formate transport in via proton symport | Formate [extracellular space] + H+ [extracellular space] ⇌ Formate [cytosol] + H+ [cytosol] | several | - | HRM2_RS23965 | -
nonpolar-amino-acid-transporting ATPase | H2O [cytosol] + ATP [cytosol] + L-Proline [extracellular space] → ADP [cytosol] + Phosphate [cytosol] + H+ [cytosol] + L-Proline [cytosol] | several | 3.6.3.22 | HRM2_RS14615 | -
monosaccharide-transporting ATPase | H2O [cytosol] + ATP [cytosol] + D-Ribose [extracellular space] → ADP [cytosol] + Phosphate [cytosol] + H+ [cytosol] + D-Ribose [cytosol] | several | 3.6.3.17 | HRM2_RS17095 and HRM2_RS17090 | -
Crotono-betaine ABC transport | H2O [cytosol] + ATP [cytosol] + crotonobetaine [extracellular space] → ADP [cytosol] + Phosphate [cytosol] + H+ [cytosol] + crotonobetaine [cytosol] | several | - | HRM2_RS18795 | -
sulfoacetate transport via ABC system | H2O [cytosol] + ATP [cytosol] + Sulfoacetate [extracellular space] → ADP [cytosol] + Phosphate [cytosol] + H+ [cytosol] + Sulfoacetate [cytosol] | several | - | HRM2_RS15350 and HRM2_RS00740 and HRM2_RS00735 | -
nonpolar-amino-acid-transporting ATPase | H2O [cytosol] + ATP [cytosol] + L-Isoleucine [extracellular space] → ADP [cytosol] + Phosphate [cytosol] + H+ [cytosol] + L-Isoleucine [cytosol] | several | 3.6.3.22 | (HRM2_RS01345 and HRM2_RS24105 and HRM2_RS16675 and HRM2_RS12445 and HRM2_RS20360 and HRM2_RS02430 and HRM2_RS10550) or (HRM2_RS24125 and HRM2_RS02450 and HRM2_RS23105 and HRM2_RS01365 and HRM2_RS12465) or (HRM2_RS02440 and HRM2_RS24115 and HRM2_RS23095 and HRM2_RS12455 and HRM2_RS01355) or (HRM2_RS12450 and HRM2_RS24110 and HRM2_RS10545 and HRM2_RS02435 and HRM2_RS01350 and HRM2_RS23090 and HRM2_RS16680 and HRM2_RS10540) or (HRM2_RS23100 and HRM2_RS16685 and HRM2_RS02445 and HRM2_RS01360 and HRM2_RS12460 and HRM2_RS10535 and HRM2_RS24120) | -
methanesulfonate transport via ABC system | H2O [cytosol] + ATP [cytosol] + methanesulfonate [extracellular space] → ADP [cytosol] + Phosphate [cytosol] + H+ [cytosol] + methanesulfonate [cytosol] | several | - | HRM2_RS15350 and HRM2_RS00740 and HRM2_RS00735 | -
ATP phosphohydrolase (polar-amino-acid-importing) | H2O [cytosol] + ATP [cytosol] + L-Glutamine [extracellular space] → ADP [cytosol] + Phosphate [cytosol] + L-Glutamine [cytosol] + H+ [cytosol] | several | 3.6.3.21, 7.4.2.1 | HRM2_RS07620 and HRM2_RS06985 and HRM2_RS07625 and HRM2_RS06995 and HRM2_RS11425 | -
nonpolar-amino-acid-transporting ATPase | H2O [cytosol] + ATP [cytosol] + L-Valine [extracellular space] → ADP [cytosol] + Phosphate [cytosol] + H+ [cytosol] + L-Valine [cytosol] | several | 3.6.3.22 | (HRM2_RS01345 and HRM2_RS24105 and HRM2_RS16675 and HRM2_RS12445 and HRM2_RS20360 and HRM2_RS02430 and HRM2_RS10550) or (HRM2_RS24125 and HRM2_RS02450 and HRM2_RS23105 and HRM2_RS01365 and HRM2_RS12465) or (HRM2_RS02440 and HRM2_RS24115 and HRM2_RS23095 and HRM2_RS12455 and HRM2_RS01355) or (HRM2_RS12450 and HRM2_RS24110 and HRM2_RS10545 and HRM2_RS02435 and HRM2_RS01350 and HRM2_RS23090 and HRM2_RS16680 and HRM2_RS10540) or (HRM2_RS23100 and HRM2_RS02445 and HRM2_RS01360 and HRM2_RS12460 and HRM2_RS24120 and HRM2_RS16685 and HRM2_RS10535) | -
thiamine transport via ABC system | H2O [cytosol] + ATP [cytosol] + Thiamin [extracellular space] → ADP [cytosol] + Phosphate [cytosol] + H+ [cytosol] + Thiamin [cytosol] | several | 7.6.2.p | HRM2_RS11210 and HRM2_RS11215 | -

Genes: HRM2_RS06080, HRM2_RS20585, HRM2_RS20595, HRM2_RS06675, HRM2_RS03745, HRM2_RS01135, HRM2_RS20590, HRM2_RS03750, HRM2_RS08040, HRM2_RS09470, HRM2_RS13805, HRM2_RS09150, HRM2_RS02525, HRM2_RS02535, HRM2_RS09160, HRM2_RS09170, HRM2_RS02530, HRM2_RS09155, HRM2_RS12035, HRM2_RS22600, HRM2_RS04270, HRM2_RS01345, HRM2_RS24105, HRM2_RS16675, HRM2_RS12445, HRM2_RS20360, HRM2_RS02430, HRM2_RS10550, HRM2_RS24125, HRM2_RS02450, HRM2_RS23105, HRM2_RS01365, HRM2_RS12465, HRM2_RS02440, HRM2_RS24115, HRM2_RS23095, HRM2_RS12455, HRM2_RS01355, HRM2_RS12450, HRM2_RS10545, HRM2_RS24110, HRM2_RS02435, HRM2_RS01350, HRM2_RS23090, HRM2_RS16680, HRM2_RS10540, HRM2_RS23100, HRM2_RS16685, HRM2_RS02445, HRM2_RS12460, HRM2_RS24120, HRM2_RS10535, HRM2_RS01360, HRM2_RS01735, HRM2_RS24965, HRM2_RS06075, HRM2_RS06085, HRM2_RS15350, HRM2_RS00740, HRM2_RS00735, HRM2_RS03895, HRM2_RS07035, HRM2_RS07025, HRM2_RS06830, HRM2_RS17260, HRM2_RS17245, HRM2_RS22410, HRM2_RS17250, HRM2_RS06840, HRM2_RS22405, HRM2_RS07030, HRM2_RS06835, HRM2_RS07020, HRM2_RS22415, HRM2_RS22400, HRM2_RS06845, HRM2_RS17255, HRM2_RS02675, HRM2_RS22940, HRM2_RS02680, HRM2_RS21535, HRM2_RS21530, HRM2_RS04135, HRM2_RS22950, HRM2_RS21240, HRM2_RS18795, HRM2_RS14615, HRM2_RS23965, HRM2_RS17095, HRM2_RS17090, HRM2_RS07620, HRM2_RS06985, HRM2_RS07625, HRM2_RS06995, HRM2_RS11425, HRM2_RS11210, HRM2_RS11215